126385.6 (emmamglass/ProbioticsAndWomensHealth): Fatty acid elongation
Organism: Providencia alcalifaciens
18 reactions and 6 genes.
The model file names no subsystems; reactions are grouped by the subsystem or pathway that their identifiers have in BiGG, VMH, KEGG or MetaCyc, so a group may be only a fragment of its pathway.
Gene identifiers with a prefix, such as dex:HWD60_13890, appear to be sequence matches in KEGG and can belong to other species.

1. Enoyl-Coa Hydratase (C10:0), EC 4.2.1.17, 4.2.1.74
   (S)-Hydroxydecanoyl-CoA ⇌ (2E)-Decenoyl-CoA + H2O  (cytosol)
   Genes: dex:HWD60_13890 or pala:CO695_11510 or pala:CO695_01990 or pala:CO695_03790

2. (3S)-3-Hydroxyacyl-CoA hydro-lyase, EC 4.2.1.-, 4.2.1.134, 4.2.1.17
   (S)-3-Hydroxyacyl-CoA ⇌ trans-2-Enoyl-CoA + H2O  (cytosol)
   Genes: dex:HWD60_13890

3. 3-ketoacyl-CoA thiolase, EC 2.3.1.16
   3-Oxododecanoyl-CoA + CoA ⇌ Decanoyl-CoA + Acetyl-CoA  (cytosol)
   Genes: pala:CO695_11505 or pala:CO695_01995

4. Acetyl-Coa C-Acyltransferase, Putative / 3-Ketoacyl-Coa Thiolase, Putative, EC 2.3.1.16, 2.3.1.9
   Acetyl-CoA + Butyryl-CoA ⇌ 3-Oxohexanoyl-CoA + CoA  (cytosol)
   Genes: pala:CO695_11505 or pala:CO695_01995

5. 3-Hydroxyacyl-Coa Dehydrogenase (C6:0), EC 1.1.1.211, 1.1.1.35
   NADH + H+ + 3-Oxohexanoyl-CoA ⇌ NAD + (S)-Hydroxyhexanoyl-CoA  (cytosol)
   Genes: pala:CO695_11510 or pala:CO695_01990

6. Enoyl-Coa Hydratase (C6:0), EC 4.2.1.-, 4.2.1.17, 4.2.1.74
   (S)-Hydroxyhexanoyl-CoA ⇌ (2E)-Hexenoyl-CoA + H2O  (cytosol)
   Genes: dex:HWD60_13890 or pala:CO695_11510 or pala:CO695_01990 or pala:CO695_03790

7. 3-ketoacyl-CoA thiolase, EC 2.3.1.155, 2.3.1.16
   3-Oxopalmitoyl-CoA + CoA ⇌ Myristoyl-CoA + Acetyl-CoA  (cytosol)
   Genes: pala:CO695_11505 or pala:CO695_01995

8. Acetyl-Coa C-Acyltransferase, Putative / 3-Ketoacyl-Coa Thiolase, Putative, EC 2.3.1.16
   Hexanoyl-CoA + Acetyl-CoA ⇌ 3-Oxooctanoyl-CoA + CoA  (cytosol)
   Genes: pala:CO695_11505 or pala:CO695_01995

9. 3-Hydroxyacyl-Coa Dehydrogenase (C8:0), EC 1.1.1.211, 1.1.1.35
   NADH + H+ + 3-Oxooctanoyl-CoA ⇌ NAD + (S)-Hydroxyoctanoyl-CoA  (cytosol)
   Genes: pala:CO695_11510 or pala:CO695_01990

10. Enoyl-Coa Hydratase (C8:0), EC 4.2.1.17, 4.2.1.74
   (S)-Hydroxyoctanoyl-CoA ⇌ (2E)-Octenoyl-CoA + H2O  (cytosol)
   Genes: dex:HWD60_13890 or pala:CO695_11510 or pala:CO695_01990 or pala:CO695_03790

11. 3-ketoacyl-CoA thiolase, EC 2.3.1.16
   3-Oxotetradecanoyl-CoA + CoA ⇌ Lauroyl-CoA + Acetyl-CoA  (cytosol)
   Genes: pala:CO695_11505 or pala:CO695_01995

12. 3-ketoacyl-CoA thiolase, EC 2.3.1.16
   3-Oxodecanoyl-CoA + CoA ⇌ Octanoyl-CoA + Acetyl-CoA  (cytosol)
   Genes: pala:CO695_11505 or pala:CO695_01995

13. 3-Hydroxyacyl-Coa Dehydrogenase (C12:0), EC 1.1.1.211, 1.1.1.35
   NADH + H+ + 3-Oxododecanoyl-CoA ⇌ NAD + (S)-3-Hydroxydodecanoyl-CoA  (cytosol)
   Genes: pala:CO695_11510 or pala:CO695_01990

14. Enoyl-Coa Hydratase (C12:0), EC 4.2.1.17, 4.2.1.74
   (S)-3-Hydroxydodecanoyl-CoA ⇌ (2E)-Dodecenoyl-CoA + H2O  (cytosol)
   Genes: dex:HWD60_13890 or pala:CO695_11510 or pala:CO695_01990 or pala:CO695_03790

15. 3-Hydroxyacyl-Coa Dehydrogenase (C14:0), EC 1.1.1.211, 1.1.1.35
   NADH + H+ + 3-Oxotetradecanoyl-CoA ⇌ NAD + (S)-3-Hydroxytetradecanoyl-CoA  (cytosol)
   Genes: pala:CO695_11510 or pala:CO695_01990

16. Enoyl-Coa Hydratase (C14:0), EC 4.2.1.17, 4.2.1.74
   (S)-3-Hydroxytetradecanoyl-CoA ⇌ (2E)-Tetradecenoyl-CoA + H2O  (cytosol)
   Genes: dex:HWD60_13890 or pala:CO695_11510 or pala:CO695_01990 or pala:CO695_03790

17. 3-Hydroxyacyl-Coa Dehydrogenase (C16:0), EC 1.1.1.211, 1.1.1.35
   NADH + H+ + 3-Oxopalmitoyl-CoA ⇌ NAD + (S)-3-Hydroxyhexadecanoyl-CoA  (cytosol)
   Genes: pala:CO695_11510 or pala:CO695_01990

18. Enoyl-Coa Hydratase (C16:0), EC 4.2.1.17, 4.2.1.74
   (S)-3-Hydroxyhexadecanoyl-CoA ⇌ (2E)-Hexadecenoyl-CoA + H2O  (cytosol)
   Genes: dex:HWD60_13890 or pala:CO695_11510 or pala:CO695_01990 or pala:CO695_03790

Genes: dex:HWD60_13890, pala:CO695_11510, pala:CO695_01990, pala:CO695_03790, pala:CO695_11505, pala:CO695_01995